One subsystem of Gut microbiome atlas model msp_0256, a genome-scale metabolic model of Bacteroides sp. CAG:462 & sp. Marseille-P3684 (metagenomic species pangenome msp_0256): 6 reactions.
The model file names no subsystems; reactions are grouped by the subsystem or pathway that their identifiers have in BiGG, VMH, KEGG or MetaCyc, so a group may be only a fragment of its pathway.

1. Carbonic acid hydro-lyase, EC 4.2.1.1
   H+ + H2CO3 ⇌ H2O + CO2  (cytosol)

2. Ammonia:(acceptor) oxidoreductase, EC 1.7.1.10, 1.7.99.1
   NADH + 2 H+ + Hydroxylamine → H2O + NAD + NH3  (cytosol)

3. Nitrile aminohydrolase, EC 3.5.5.1, 3.5.5.2, 3.5.5.5, 3.5.5.7
   2 H2O + R-CN ⇌ NH3 + Carboxylic acid  (cytosol)

4. ATP:carbamate phosphotransferase, EC 2.7.2.2
   ADP + Carbamoylphosphate → ATP + H+ + Carbamate  (cytosol)

5. reduced ferredoxin:dinitrogen oxidoreductase (ATP-hydrolysing), EC 1.18.6.1
   16 H2O + 16 ATP + N2 + 8 Reducedferredoxin ⇌ 16 ADP + 16 Phosphate + 2 NH3 + 6 H+ + 8 Oxidizedferredoxin + H2  (cytosol)

6. ethylnitronate:oxygen 2-oxidoreductase (nitrite-forming), EC 1.13.12.16
   O2 + FMNH2 + Ethylnitronate → H2O + FMN + Acetaldehyde + Nitrite  (cytosol)

Subsystem: Nitrogen metabolism